Lactobacillus herbarum strain TCF032-E4 (Tjmoutinho/Lactobacillus): Galactose metabolism
Organism: Lactiplantibacillus herbarum
15 reactions and 14 genes.
The model file names no subsystems; reactions are grouped by the subsystem or pathway that their identifiers have in BiGG, VMH, KEGG or MetaCyc, so a group may be only a fragment of its pathway.

reaction | equation | compartment | EC | gene rule | PMID
rxn00214_c: UDPglucose 4-epimerase | UDP-glucose <=> UDP-galactose | cytosol | 5.1.3.2 | 1670446_._3_._peg_._2629 or 1670446_._3_._peg_._765 | -
rxn00358_c: UDP-D-galactopyranose furanomutase | UDP-galactose <=> UDP-D-galacto-1,4-furanose | cytosol | 5.4.99.9 | 1670446_._3_._peg_._1581 | -
rxn00355_c: UTP:alpha-D-galactose-1-phosphate uridylyltransferase | UTP + D-Galactose 1-phosphate <=> PPi + UDP-galactose | cytosol | 2.7.7.10 | 1670446_._3_._peg_._2613 or 1670446_._3_._peg_._2628 | -
rxn03856_c: Galactitol-1-phosphate:NAD oxidoreductase | NAD + Galactitol 1-phosphate <=> NADH + H+ + D-Tagatose 6-phosphate | cytosol | 1.1.1.-, 1.1.1.251 | 1670446_._3_._peg_._2664 or 1670446_._3_._peg_._2664 | -
rxn02316_c: UTP:D-Tagatose 6-phosphate 1-phosphotransferase | UTP + D-Tagatose 6-phosphate <=> UDP + H+ + D-Tagatose 1,6-biphosphate | cytosol | 2.7.1.11 | 1670446_._3_._peg_._1451 or 1670446_._3_._peg_._95 | -
rxn02315_c: CTP:D-Tagatose 6-phosphate 1-phosphotransferase | CTP + D-Tagatose 6-phosphate <=> H+ + CDP + D-Tagatose 1,6-biphosphate | cytosol | 2.7.1.11 | 1670446_._3_._peg_._1451 or 1670446_._3_._peg_._95 | -
rxn02314_c: ATP:D-tagatose-6-phosphate 1-phosphotransferase | ATP + D-Tagatose 6-phosphate <=> ADP + H+ + D-Tagatose 1,6-biphosphate | cytosol | 2.7.1.11, 2.7.1.144, 2.7.1.56 | 1670446_._3_._peg_._2252 or 1670446_._3_._peg_._1169 or (1670446_._3_._peg_._1451 or 1670446_._3_._peg_._95) or 1670446_._3_._peg_._2630 | -
rxn02317_c: ITP:D-Tagatose 6-phosphate 1-phosphotransferase | ITP + D-Tagatose 6-phosphate <=> H+ + IDP + D-Tagatose 1,6-biphosphate | cytosol | 2.7.1.11 | 1670446_._3_._peg_._1451 or 1670446_._3_._peg_._95 | -
rxn02596_c: a-galactosidase (stachyose) | H2O + Stachyose => Galactose + Melitose | cytosol | 3.2.1.22 | 1670446_._3_._peg_._2634 | -
rxn00817_c: melibiose galactohydrolase | H2O + Melibiose <=> D-Glucose + Galactose | cytosol | 3.2.1.22 | 1670446_._3_._peg_._2634 | -
rxn00808_c: ATP:D-galactose 1-phosphotransferase | ATP + Galactose <=> ADP + H+ + D-Galactose 1-phosphate | cytosol | 2.7.1.6 | 1670446_._3_._peg_._2630 | -
rxn00818_c: Raffinose galactohydrolase | H2O + Melitose => Sucrose + Galactose | cytosol | 3.2.1.22 | 1670446_._3_._peg_._2634 | -
rxn00575_c: sucrose glucohydrolase | H2O + Sucrose => D-Glucose + D-Fructose | cytosol | 3.2.1.10, 3.2.1.20, 3.2.1.48 | 1670446_._3_._peg_._2874 | -
rxn00783_c: 2-dehydro-3-deoxy-D-galactonate-6-phosphate D-glyceraldehyde-3-phosphate-lyase (pyruvate-forming) | 2-Dehydro-3-deoxy-D-galactonate 6-phosphate <=> Pyruvate + Glyceraldehyde3-phosphate | cytosol | 4.1.2.21, 4.1.2.55 | 1670446_._3_._peg_._224 | -
rxn03838_c: rxn03838 | H2O + Manninotriose => Galactose + Melibiose | cytosol | 3.2.1.22 | 1670446_._3_._peg_._2634 | -